One subsystem of 1316408.3 (emmamglass/PATHGENN), a genome-scale metabolic model of Streptococcus sp. HSISM1: 7 reactions and 1 gene.
The model file names no subsystems; reactions are grouped by the subsystem or pathway that their identifiers have in BiGG, VMH, KEGG or MetaCyc, so a group may be only a fragment of its pathway.
Gene identifiers with a prefix, such as dex:HWD60_13890, appear to be sequence matches in KEGG and can belong to other species.

- (S)-Hydroxyoctanoyl-CoA <=> (2E)-Octenoyl-CoA + H2O in the cytosol. Enoyl-Coa Hydratase (C8:0) (EC 4.2.1.17, 4.2.1.74), encoded by dex:HWD60_13890.
- (S)-Hydroxyhexanoyl-CoA <=> (2E)-Hexenoyl-CoA + H2O in the cytosol. Enoyl-Coa Hydratase (C6:0) (EC 4.2.1.-, 4.2.1.17, 4.2.1.74), encoded by dex:HWD60_13890.
- (S)-3-Hydroxytetradecanoyl-CoA <=> (2E)-Tetradecenoyl-CoA + H2O in the cytosol. Enoyl-Coa Hydratase (C14:0) (EC 4.2.1.17, 4.2.1.74), encoded by dex:HWD60_13890.
- (S)-3-Hydroxydodecanoyl-CoA <=> (2E)-Dodecenoyl-CoA + H2O in the cytosol. Enoyl-Coa Hydratase (C12:0) (EC 4.2.1.17, 4.2.1.74), encoded by dex:HWD60_13890.
- (S)-Hydroxydecanoyl-CoA <=> (2E)-Decenoyl-CoA + H2O in the cytosol. Enoyl-Coa Hydratase (C10:0) (EC 4.2.1.17, 4.2.1.74), encoded by dex:HWD60_13890.
- (S)-3-Hydroxyacyl-CoA <=> trans-2-Enoyl-CoA + H2O in the cytosol. (3S)-3-Hydroxyacyl-CoA hydro-lyase (EC 4.2.1.-, 4.2.1.134, 4.2.1.17), encoded by dex:HWD60_13890.
- (S)-3-Hydroxyhexadecanoyl-CoA <=> (2E)-Hexadecenoyl-CoA + H2O in the cytosol. Enoyl-Coa Hydratase (C16:0) (EC 4.2.1.17, 4.2.1.74), encoded by dex:HWD60_13890.

Subsystem: Fatty acid elongation